GCA_025148125.1 (dienerlab/2026_strain_course): adenine and adenosine salvage II
Organism: an organism or community that the file does not name
6 reactions and 3 genes.

1. Adenosine ribohydrolase (rxn00927_c0), EC 3.2.2.1
   H2O + Adenosine → Adenine + D-Ribose  (cytosol)
   Genes: CP102267_1_4089 or CP102267_1_553

2. AMP:diphosphate phospho-D-ribosyltransferase (rxn00139_c0), EC 2.4.2.7
   PRPP + Adenine → PPi + H+ + AMP  (cytosol)
   Genes: CP102267_1_2421

3. Adenosine ribohydrolase (rxn15162_c0), EC 3.2.2.1
   H2O + Adenosine ⇌ Adenine + beta-D-Ribofuranose  (cytosol)
   Genes: CP102267_1_4089 or CP102267_1_553

4. GMP:diphosphate 5-phospho-alpha-D-ribosyltransferase (rxn00915_c0), EC 2.4.2.22
   PRPP + Guanine → PPi + H+ + GMP  (cytosol)
   Genes: CP102267_1_2421

5. 1-(5'-Phosphoribosyl)-5-amino-4-imidazolecarboxamide:pyrophosphate phosphoribosyltransferase (rxn03039_c0), EC 2.4.2.7
   PRPP + 5-Amino-4-imidazolecarboxyamide → PPi + H+ + AICAR  (cytosol)
   Genes: CP102267_1_2421

6. adenine phosphoribosyltransferase (rxn12778_c0), EC 2.4.2.7
   PPi + H+ + AICAR ⇌ PRPP + C04051  (cytosol)
   Genes: CP102267_1_2421